Galactose metabolism in Lactobacillus acetotolerans
Subsystem of Lactobacillus acetotolerans strain UBA5511 (Tjmoutinho/Lactobacillus), a genome-scale metabolic model of Lactobacillus acetotolerans. It holds 6 reactions and 7 genes.
The model file names no subsystems; reactions are grouped by the subsystem or pathway that their identifiers have in BiGG, VMH, KEGG or MetaCyc, so a group may be only a fragment of its pathway.

1. UTP:D-Tagatose 6-phosphate 1-phosphotransferase, EC 2.7.1.11
   UTP + D-Tagatose 6-phosphate <-> UDP + H+ + D-Tagatose 1,6-biphosphate  (cytosol)
   Genes: 1600_._23_._peg_._53 or 1600_._23_._peg_._54

2. CTP:D-Tagatose 6-phosphate 1-phosphotransferase, EC 2.7.1.11
   CTP + D-Tagatose 6-phosphate <-> H+ + CDP + D-Tagatose 1,6-biphosphate  (cytosol)
   Genes: 1600_._23_._peg_._53 or 1600_._23_._peg_._54

3. ATP:D-tagatose-6-phosphate 1-phosphotransferase, EC 2.7.1.11, 2.7.1.144, 2.7.1.56
   ATP + D-Tagatose 6-phosphate <-> ADP + H+ + D-Tagatose 1,6-biphosphate  (cytosol)
   Genes: 1600_._23_._peg_._242 or 1600_._23_._peg_._538 or (1600_._23_._peg_._53 or 1600_._23_._peg_._54)

4. ITP:D-Tagatose 6-phosphate 1-phosphotransferase, EC 2.7.1.11
   ITP + D-Tagatose 6-phosphate <-> H+ + IDP + D-Tagatose 1,6-biphosphate  (cytosol)
   Genes: 1600_._23_._peg_._53 or 1600_._23_._peg_._54

5. UDPglucose 4-epimerase, EC 5.1.3.2
   UDP-glucose <-> UDP-galactose  (cytosol)
   Genes: 1600_._23_._peg_._1058 or 1600_._23_._peg_._119

6. UTP:alpha-D-galactose-1-phosphate uridylyltransferase, EC 2.7.7.10
   UTP + D-Galactose 1-phosphate <-> PPi + UDP-galactose  (cytosol)
   Genes: 1600_._23_._peg_._291